D-Alanine metabolism in Borrelia bissettii (strain DN127)
Subsystem of Path2Models BMID000000141195, a genome-scale metabolic model of Borrelia bissettii (strain DN127). It holds 2 reactions and 2 genes.
The model assigns no subsystems; reactions are grouped by the KEGG pathway of their KEGG reaction, so a group may be only a fragment of its pathway. Arrows are two-way because the pipeline did not curate directions.

- H(+) + D-alanyl-D-alanine + ADP + phosphate ⇌ 2 D-alanine zwitterion + ATP in the intracellular. D-alanine:D-alanine ligase (ADP-forming) (EC 6.3.2.4), encoded by BbiDN127_0196.
- D-alanine zwitterion ⇌ L-alanine zwitterion in the intracellular. alanine racemase (EC 5.1.1.1), encoded by BbiDN127_0157.

Genes: BbiDN127_0196, BbiDN127_0157